A KEGG organism pathway
Organism: Amycolatopsis sp. cg5
Genes are placed on KEGG's reference pathway by orthology. The organism may not use every step.
Only part of this genome's gene assignments is listed here.

[Reactions]
alpha-D-Glucose => alpha-D-Glucose 6-phosphate. Polyphosphate + alpha-D-Glucose <=> Polyphosphate + alpha-D-Glucose 6-phosphate (R02189, EC 2.7.1.63). Catalysed by polyphosphate glucokinase: ppgK (AB5J62_27230).
Glycerone phosphate <=> D-Glyceraldehyde 3-phosphate. D-Glyceraldehyde 3-phosphate <=> Glycerone phosphate (R01015, EC 5.3.1.1). Catalysed by triosephosphate isomerase (TIM): tpiA (AB5J62_25875).
D-Glyceraldehyde 3-phosphate <=> 3-Phospho-D-glyceroyl phosphate. D-Glyceraldehyde 3-phosphate + Orthophosphate + NAD+ <=> 3-Phospho-D-glyceroyl phosphate + NADH + H+ (R01061, EC 1.2.1.12). Catalysed by glyceraldehyde 3-phosphate dehydrogenase (phosphorylating): gap (AB5J62_25885).
Phosphoenolpyruvate => Pyruvate. ATP + Pyruvate <=> ADP + Phosphoenolpyruvate (R00200, EC 2.7.1.40). Catalysed by pyruvate kinase: pyk (AB5J62_28000).
D-Fructose 1,6-bisphosphate => D-Fructose 6-phosphate. D-Fructose 1,6-bisphosphate + H2O <=> D-Fructose 6-phosphate + Orthophosphate (R00762, EC 3.1.3.11). Catalysed by fructose-1,6-bisphosphatase II: glpX (AB5J62_36285).
Pyruvate + Thiamin diphosphate => 2-(alpha-Hydroxyethyl)thiamine diphosphate. Pyruvate + Thiamin diphosphate <=> 2-(alpha-Hydroxyethyl)thiamine diphosphate + CO2 (R00014, EC 1.2.4.1). Catalysed by pyruvate dehydrogenase E1 component: aceE (AB5J62_29980).
2-(alpha-Hydroxyethyl)thiamine diphosphate + Enzyme N6-(lipoyl)lysine <=> [Dihydrolipoyllysine-residue acetyltransferase] S-acetyldihydrolipoyllysine + Thiamin diphosphate (R03270, EC 1.2.4.1). Catalysed by pyruvate dehydrogenase E1 component: aceE.
Enzyme N6-(dihydrolipoyl)lysine <=> Enzyme N6-(lipoyl)lysine. Enzyme N6-(dihydrolipoyl)lysine + NAD+ <=> Enzyme N6-(lipoyl)lysine + NADH + H+ (R07618, EC 1.8.1.4). Catalysed by dihydrolipoyl dehydrogenase: lpdA (AB5J62_08885), lpdA (AB5J62_29530).
beta-D-Glucose => beta-D-Glucose 6-phosphate. Polyphosphate + beta-D-Glucose <=> Polyphosphate + beta-D-Glucose 6-phosphate (R02187, EC 2.7.1.63). Catalysed by polyphosphate glucokinase: ppgK.
Acetaldehyde <=> Acetate. Acetaldehyde + NADP+ + H2O <=> Acetate + NADPH + H+ (R00711, EC 1.2.1.-). Catalysed by aldehyde dehydrogenase: adh (AB5J62_37175).

This pathway is Glycolysis / Gluconeogenesis - Amycolatopsis sp. cg5.
KEGG pathway amyo00010
Class: Metabolism > Carbohydrate metabolism
